Glycerolipid metabolism in Gardnerella vaginalis
Subsystem of 2702.525 (emmamglass/bacterialvaginosis_interactions), a genome-scale metabolic model of Gardnerella vaginalis. It holds 6 reactions and 7 genes.
The model file names no subsystems; reactions are grouped by the subsystem or pathway that their identifiers have in BiGG, VMH, KEGG or MetaCyc, so a group may be only a fragment of its pathway.
Identifiers like pbw:D172_005850 are KEGG genes, often of other species, which seem to stand in for this genome's matching genes.

1. Triacylglycerol acylhydrolase, EC 3.1.1.3
   Triglyceride + H2O <-> 1,2-Diacyl-sn-glycerol + Fatty acid + H+  (cytosol)
   Genes: pbw:D172_005850

2. Sn-Glycerol-3-Phosphate Phosphohydrolase, EC 3.1.3.21
   Glycerol-3-phosphate + H2O -> Glycerol + Phosphate  (cytosol)
   Genes: goq:ACH46_11765 or gvh:HMPREF9231_0959

3. Phosphatidylglycerol:Membrane-Derived-Oligosaccharide-D-Glucose Glycerophosphotransferase, EC 2.7.8.20
   Phosphatidylglycerol + Diglucosyl-diacylglycerol <-> Glycerophosphoglycoglycerolipid + 1,2-Diacyl-sn-glycerol  (cytosol)
   Genes: ctet:BN906_02139

4. Diacylglycerol Acylhydrolase, EC 3.1.1.3, 3.1.1.79
   1,2-Diacyl-sn-glycerol + H2O <-> Glyceride + Carboxylic acid + H+  (cytosol)
   Genes: pbw:D172_005850

5. ATP:1,2-diacylglycerol 3-phosphotransferase, EC 2.7.1.107
   ATP + 1,2-Diacyl-sn-glycerol <-> 1,2-diacyl-sn-glycerol 3-phosphate + ADP + H+  (cytosol)
   Genes: apr:Apre_0330 or bdn:BBDE_0462

6. UDPglucose:1,2-diacylglycerol 3-D-glucosyltransferase, EC 2.4.1.157, 2.4.1.336
   UDP-glucose + 1,2-Diacyl-sn-glycerol <-> Glcbeta1->3acyl2Gro + UDP  (cytosol)
   Genes: gvg:HMPREF0421_20434